AGORA2 Escherichia coli KTE227: Glycine, serine, alanine, and threonine metabolism
Organism: Escherichia coli KTE227
24 reactions and 46 genes.

1. O3-Acetyl-L-serine acetate-lyase (adding 3,4-dihydroxypyridin-1-yl) (ALSAR)
   3,4-Dihydroxypyridine + O-Acetyl-L-serine ⇌ 3-(3,4-Dihydroxypyridin-1-yl)-L-alanine + Acetate + 2 proton  (cytosol)
   Genes: A17S_RS03935 or WP_000066003.1

2. aspartate kinase, irreversible (ASPKi)
   L-aspartate + ATP → 4-Phospho-L-aspartate + ADP  (cytosol)
   Genes: 1181773.3.1137.peg or 1181773.3.512.peg or 1181773.3.602.peg

3. aspartate-semialdehyde dehydrogenase (ASAD), EC 1.2.1.11
   L-Aspartate 4-semialdehyde + Nicotinamide adenine dinucleotide phosphate + hydrogenphosphate ⇌ 4-Phospho-L-aspartate + proton + Nicotinamide adenine dinucleotide phosphate - reduced  (cytosol)
   Genes: 1181773.3.4794_2.peg

4. Choline sulfate sulfohydrolase (CHOLSH), EC 3.1.6.6
   Choline sulfate + Water → Choline + proton + sulfate  (cytosol)
   Genes: A17S_RS26010 or A17S_RS0123830

5. choline dehydrogenase (CHOLD), EC 1.1.1.-, 1.1.1.1
   Choline + Nicotinamide adenine dinucleotide → betaine aldehyde + proton + Nicotinamide adenine dinucleotide - reduced  (cytosol)
   Genes: A17S_RS17010 or (A17S_RS19330 or WP_000234743.1 or A17S_RS16920 or WP_001058819.1 or A17S_RS00520 or A17S_RS15485 or WP_000135343.1 or A17S_RS11490 or WP_000645197.1 or A17S_RS12615 or A17S_RS21820)

6. betaine-aldehyde dehydrogenase (BETALDHx), EC 1.2.1.8
   betaine aldehyde + Water + Nicotinamide adenine dinucleotide → glycine betaine + 2 proton + Nicotinamide adenine dinucleotide - reduced  (cytosol)
   Genes: A17S_RS17005

7. betaine-aldehyde dehydrogenase (BETALDHy), EC 1.2.1.8
   betaine aldehyde + Water + Nicotinamide adenine dinucleotide phosphate → glycine betaine + 2 proton + Nicotinamide adenine dinucleotide phosphate - reduced  (cytosol)
   Genes: A17S_RS17005

8. homoserine dehydrogenase (NADH) (HSDx), EC 1.1.1.3
   L-homoserine + Nicotinamide adenine dinucleotide ⇌ L-Aspartate 4-semialdehyde + proton + Nicotinamide adenine dinucleotide - reduced  (cytosol)
   Genes: 1181773.3.1137_1.peg or 1181773.3.512_1.peg

9. homoserine dehydrogenase (NADPH) (HSDy), EC 1.1.1.3
   L-homoserine + Nicotinamide adenine dinucleotide phosphate ⇌ L-Aspartate 4-semialdehyde + proton + Nicotinamide adenine dinucleotide phosphate - reduced  (cytosol)
   Genes: 1181773.3.1137.peg or 1181773.3.512.peg

10. homoserine kinase (HSK), EC 2.7.1.39
   ATP + L-homoserine → ADP + proton + O-phosphonato-L-homoserine(2-)  (cytosol)
   Genes: 1181773.3.1138_6.peg

11. Threonine Synthase (THRS), EC 4.2.3.1
   Water + O-phosphonato-L-homoserine(2-) → hydrogenphosphate + L-threonine  (cytosol)
   Genes: 1181773.3.1139.peg

12. Threonine aldolase (THRAi)
   L-threonine → Acetaldehyde + Glycine  (cytosol)
   Genes: 1181773.3.1969.peg

13. glycine-cleavage complex (GCCa), EC 1.4.4.2
   Glycine + proton + Lipoylprotein → S-Aminomethyldihydrolipoylprotein + Carbon dioxide  (cytosol)
   Genes: A17S_RS04580

14. glycine cleavage complex (GCCb), EC 2.1.2.10
   S-Aminomethyldihydrolipoylprotein + 5,6,7,8-Tetrahydrofolate → Dihydrolipolprotein + 5,10-Methylenetetrahydrofolate + Ammonium  (cytosol)
   Genes: (A17S_RS04575 and A17S_RS04570) or (A17S_RS06830 or WP_001028626.1)

15. glycine-cleavage complex (GCCc), EC 1.8.1.4
   Dihydrolipolprotein + Nicotinamide adenine dinucleotide → proton + Lipoylprotein + Nicotinamide adenine dinucleotide - reduced  (cytosol)
   Genes: A17S_RS17975 or (A17S_RS04575 and A17S_RS04580) or (unknown gene and A17S_RS04575 and unknown gene)

16. Glycine Hydroxymethyltransferase, Reversible (GHMT2r), EC 2.1.2.1
   L-serine + 5,6,7,8-Tetrahydrofolate ⇌ Glycine + Water + 5,10-Methylenetetrahydrofolate  (cytosol)
   Genes: 1181773.3.3730.peg

17. glycine C-acetyltransferase (GLYAT), EC 2.3.1.29
   Acetyl-CoA + Glycine ⇌ L-2-amino-3-oxobutanoic acid + Coenzyme A  (cytosol)
   Genes: 1181773.3.4282_5.peg or 1181773.3.4999_4.peg

18. L-threonine dehydrogenase (THRD), EC 1.1.1.103
   Nicotinamide adenine dinucleotide + L-threonine → L-2-amino-3-oxobutanoic acid + proton + Nicotinamide adenine dinucleotide - reduced  (cytosol)
   Genes: 1181773.3.4998.peg

19. L-Threonine Deaminase (THRD_L), EC 4.3.1.19
   L-threonine → 2-Oxobutanoate + Ammonium  (cytosol)
   Genes: 1181773.3.283_3.peg or 1181773.3.4480_2.peg

20. O-carbamoyl-L-serine ammonia-lyase (decarboxylating; pyruvate-forming) (OCSERAL)
   Water + proton + O-Carbamoyl-L-serine ⇌ Carbon dioxide + 2 Ammonium + Pyruvate  (cytosol)
   Genes: WP_000626404.1

21. 3-Phospho-D-glycerateNAD+ 2-oxidoreductase (PGCDr), EC 1.1.1.95
   3-Phospho-D-glycerate + Nicotinamide adenine dinucleotide ⇌ 3-phosphonatooxypyruvate(3-) + proton + Nicotinamide adenine dinucleotide - reduced  (cytosol)
   Genes: 1181773.3.2123.peg or 1181773.3.4027.peg or 1181773.3.4825.peg

22. Phosphoserine Transaminase (PSERT), EC 2.6.1.52
   3-phosphonatooxypyruvate(3-) + L-glutamate → 2-Oxoglutarate + O-Phospho-L-serine  (cytosol)
   Genes: 1181773.3.2014_2.peg

23. Phosphoserine Phosphatase (L-Serine) (PSP_L), EC 3.1.3.3
   Water + O-Phospho-L-serine → hydrogenphosphate + L-serine  (cytosol)
   Genes: 1181773.3.1118_4.peg

24. d_Serine deaminase (SERD_D), EC 4.3.1.18
   D-serine → Ammonium + Pyruvate  (cytosol)
   Genes: A17S_RS07370 or WP_000426389.1

Genes: A17S_RS03935, WP_000066003.1, 1181773.3.4794_2.peg, 1181773.3.1137.peg, 1181773.3.512.peg, 1181773.3.602.peg, A17S_RS17005, A17S_RS17010, A17S_RS19330, WP_000234743.1, A17S_RS16920, WP_001058819.1, A17S_RS00520, A17S_RS15485, WP_000135343.1, A17S_RS11490, WP_000645197.1, A17S_RS12615, A17S_RS21820, A17S_RS26010, A17S_RS0123830, A17S_RS04580, A17S_RS04575, A17S_RS04570, A17S_RS06830, WP_001028626.1, A17S_RS17975, 1181773.3.3730.peg, 1181773.3.4282_5.peg, 1181773.3.4999_4.peg, 1181773.3.1137_1.peg, 1181773.3.512_1.peg, 1181773.3.1138_6.peg, WP_000626404.1, 1181773.3.2123.peg, 1181773.3.4027.peg, 1181773.3.4825.peg, 1181773.3.2014_2.peg, 1181773.3.1118_4.peg, A17S_RS07370, WP_000426389.1, 1181773.3.1969.peg, 1181773.3.4998.peg, 1181773.3.283_3.peg, 1181773.3.4480_2.peg, 1181773.3.1139.peg